NAD biosynthesis from 2-amino-3-carboxymuconate semialdehyde in an organism or community that the file does not name
Subsystem of C_beijerinckii_13821 (DriesClose/Validation-PaRMMoSaHN), a genome-scale metabolic model of an organism or community that the file does not name. It holds 5 reactions and 3 genes.

- ATP + Nicotinamide ribonucleotide <-> PPi + NAD in the cytosol. ATP:nicotinamide-nucleotide adenylyltransferase (EC 2.7.7.18), encoded by EGBHEG_25400. KEGG R00137; MetaNetX MNXR95841.
- H+ + PRPP + Quinolinate -> PPi + CO2 + Nicotinate ribonucleotide in the cytosol. Nicotinate-nucleotide:pyrophosphate phosphoribosyltransferase (carboxylating) (EC 2.4.2.19), encoded by EGBHEG_17095. KEGG R03348; MetaNetX MNXR101980.
- ATP + Nicotinate ribonucleotide <-> PPi + Deamido-NAD in the cytosol. ATP:nicotinamide-nucleotide adenylyltransferase (EC 2.7.7.18), encoded by EGBHEG_25400. KEGG R03005; MetaNetX MNXR101978.
- NH3 + ATP + Deamido-NAD -> PPi + 2 H+ + NAD + AMP in the cytosol. deamido-NAD+:ammonia ligase (AMP-forming) (EC 6.3.5.1), encoded by EGBHEG_18740. KEGG R00189; MetaNetX MNXR101897.
- H2O + ATP + L-Glutamine + Deamido-NAD -> PPi + 2 H+ + NAD + L-Glutamate + AMP in the cytosol. Deamido-NAD+:L-glutamine amido-ligase (AMP-forming) (EC 6.3.5.1), encoded by EGBHEG_18740. KEGG R00257; MetaNetX MNXR97678.